One subsystem of AGORA2 Escherichia coli MP020980 2, a genome-scale metabolic model of Escherichia coli MP020980 2, version 2.01: 3 reactions and 2 genes.

reaction | equation | compartment | EC | gene rule | PMID
3-Hydroxy-OPC4-CoA :NAD+ Oxidoreductase | 3-Hydroxy-OPC4-CoA + Nicotinamide adenine dinucleotide <-> 3-Oxo-OPC4-CoA + proton + Nicotinamide adenine dinucleotide - reduced | cytosol | - | ECMP0209802_RS10745 or ECMP0209802_RS03250 | -
3-Hydroxy-OPC6-CoA:NAD+ Oxidoreductase | 3-Hydroxy-OPC6-CoA + Nicotinamide adenine dinucleotide <-> 3-Oxo-OPC6-CoA + proton + Nicotinamide adenine dinucleotide - reduced | cytosol | - | ECMP0209802_RS03250 or ECMP0209802_RS10745 | -
3-Hydroxy-OPC8-CoA:NAD+ Oxidoreductase | 3-Hydroxy-OPC8-CoA + Nicotinamide adenine dinucleotide <-> 3-Oxo-OPC8-CoA + proton + Nicotinamide adenine dinucleotide - reduced | cytosol | - | ECMP0209802_RS10745 or ECMP0209802_RS03250 | -

Genes: ECMP0209802_RS10745, ECMP0209802_RS03250

Subsystem: Fatty acid biosynthesis